biomass (sysbiolux/ISB705MetabolicNetworkModeling): Transport, lysosomal
Organism: Homo sapiens
33 reactions and 24 genes.

reaction | equation | compartment | EC | gene rule | PMID
ACGALtly: N-Acetyl-Galactosamine Lysosomal Efflux | N-Acetylgalactosamine [lysosome] -> N-Acetylgalactosamine [cytosol] | several | - | - | -
ACGAMtly: N-Acetyl-Glucosamine Lysosomal Efflux | N-Acetyl-D-glucosamine [lysosome] -> N-Acetyl-D-glucosamine [cytosol] | several | - | - | -
ACGBGBSIDEtl: Acgbgbside Hs Intracellular Transport | Beta GalNAc globoside (homo sapiens) [cytosol] <-> Beta GalNAc globoside (homo sapiens) [lysosome] | several | - | - | -
ACNAMlt: N-Acetylneuraminate Transport into Lysososme | Hydrogen Ion [cytosol] + N-Acetylneuraminic acid [cytosol] <-> Hydrogen Ion [lysosome] + N-Acetylneuraminic acid [lysosome] | several | - | SLC17A5 | -
GLCURtly: Transport of Glucuronate into Lysososme | Hydrogen Ion [cytosol] + D-Glucuronic acid [cytosol] <-> Hydrogen Ion [lysosome] + D-Glucuronic acid [lysosome] | several | - | SLC17A5 | -
IDOURtly: "Transport of Iduronate, Lysososmal" | Hydrogen Ion [cytosol] + Iduronic acid [cytosol] <-> Hydrogen Ion [lysosome] + Iduronic acid [lysosome] | several | - | SLC17A5 | -
ADNtl: Adenosine Faciliated Transport from Lysosome | Adenosine [lysosome] <-> Adenosine [cytosol] | several | - | SLC29A3 | -
ATPasel: "V-Type ATPase, H+ Transporting, Lysosomal" | H2O [cytosol] + ATP [cytosol] -> ADP [cytosol] + Phosphate [cytosol] + Hydrogen Ion [lysosome] | several | 3.6.3.14 | ((ATP6V0A4 and ATP6V0B and ATP6V0C and ATP6V0E1 and ATP6V0D2) or (ATP6V0A4 and ATP6V0B and ATP6V0C and ATP6V0E1 and ATP6V0D1) or (ATP6V0B and ATP6V0C and ATP6V0E1 and ATP6V0A1 and ATP6V0D2) or (ATP6V0B and ATP6V0C and ATP6V0E1 and ATP6V0A1 and ATP6V0D1) or (ATP6V0B and ATP6V0C and ATP6V0E1 and ATP6V0A4 and ATP6V0D2) or (ATP6V0B and ATP6V0C and ATP6V0E1 and TCIRG1 and ATP6V0D1) or (ATP6V0B and ATP6V0C and ATP6V0E1 and ATP6V0D2 and ATP6V0A4) or (ATP6V0B and ATP6V0C and ATP6V0E1 and ATP6V0D1 and ATP6V0A2) or (ATP6V0B and ATP6V0C and ATP6V0E1 and TCIRG1 and ATP6V0D2) or (ATP6V0B and ATP6V0C and ATP6V0E1 and ATP6V0A4 and ATP6V0D1) or (ATP6V0B and ATP6V0C and ATP6V0E1 and ATP6V0D2 and ATP6V0A2) or (ATP6V0B and ATP6V0C and ATP6V0E1 and ATP6V0D1 and ATP6V0A4) or (ATP6V0B and ATP6V0C and ATP6V0E1 and TCIRG1 and ATP6V0D2) or (ATP6V0B and ATP6V0C and ATP6V0E1 and TCIRG1 and ATP6V0D1)) and ((ATP6V1D and ATP6V1F and ATP6V1E1 and ATP6V1C2 and ATP6V1A and ATP6V1H and ATP6V1G1 and ATP6V1B2) or (ATP6V1D and ATP6V1F and ATP6V1G3 and ATP6V1C2 and ATP6V1B1 and ATP6V1E2 and ATP6V1H and ATP6V1A) or (ATP6V1D and ATP6V1H and ATP6V1F and ATP6V1G2 and ATP6V1E2 and ATP6V1A and ATP6V1B2 and ATP6V1C1) or (ATP6V1D and ATP6V1F and ATP6V1C2 and ATP6V1G2 and ATP6V1A and ATP6V1E2 and ATP6V1H and ATP6V1B2) or (ATP6V1D and ATP6V1F and ATP6V1G2 and ATP6V1H and ATP6V1E1 and ATP6V1C1 and ATP6V1A and ATP6V1B2) or (ATP6V1D and ATP6V1H and ATP6V1F and ATP6V1G2 and ATP6V1E1 and ATP6V1A and ATP6V1C1 and ATP6V1B2) or (ATP6V1D and ATP6V1H and ATP6V1F and ATP6V1G3 and ATP6V1E1 and ATP6V1B1 and ATP6V1A and ATP6V1C1) or (ATP6V1D and ATP6V1F and ATP6V1C2 and ATP6V1E2 and ATP6V1G3 and ATP6V1H and ATP6V1A and ATP6V1B2) or (ATP6V1D and ATP6V1F and ATP6V1G3 and ATP6V1E1 and ATP6V1B1 and ATP6V1A and ATP6V1H and ATP6V1C1) or (ATP6V1D and ATP6V1F and ATP6V1H and ATP6V1E1 and ATP6V1C2 and ATP6V1G2 and ATP6V1B1 and ATP6V1A) or (ATP6V1D and ATP6V1F and ATP6V1G2 and ATP6V1C1 and ATP6V1A and ATP6V1E2 and ATP6V1H and ATP6V1B2) or (ATP6V1D and ATP6V1H and ATP6V1F and ATP6V1A and ATP6V1E2 and ATP6V1G1 and ATP6V1C1 and ATP6V1B2) or (ATP6V1D and ATP6V1H and ATP6V1F and ATP6V1G2 and ATP6V1C2 and ATP6V1B1 and ATP6V1E2 and ATP6V1A) or (ATP6V1D and ATP6V1F and ATP6V1G2 and ATP6V1B1 and ATP6V1E1 and ATP6V1C1 and ATP6V1A and ATP6V1H) or (ATP6V1D and ATP6V1F and ATP6V1E2 and ATP6V1G3 and ATP6V1H and ATP6V1A and ATP6V1B2 and ATP6V1C1) or (ATP6V1D and ATP6V1H and ATP6V1F and ATP6V1G2 and ATP6V1E2 and ATP6V1C1 and ATP6V1A and ATP6V1B2) or (ATP6V1D and ATP6V1F and ATP6V1H and ATP6V1E1 and ATP6V1B1 and ATP6V1A and ATP6V1G3 and ATP6V1C1) or (ATP6V1D and ATP6V1H and ATP6V1F and ATP6V1G2 and ATP6V1E1 and ATP6V1C1 and ATP6V1B1 and ATP6V1A) or (ATP6V1D and ATP6V1F and ATP6V1E1 and ATP6V1A and ATP6V1H and ATP6V1G3 and ATP6V1C1 and ATP6V1B2) or (ATP6V1D and ATP6V1H and ATP6V1F and ATP6V1G2 and ATP6V1B1 and ATP6V1E2 and ATP6V1C1 and ATP6V1A) or (ATP6V1D and ATP6V1F and ATP6V1G2 and ATP6V1E2 and ATP6V1H and ATP6V1A and ATP6V1B2 and ATP6V1C1) or (ATP6V1D and ATP6V1H and ATP6V1F and ATP6V1B1 and ATP6V1A and ATP6V1E2 and ATP6V1G1 and ATP6V1C1) or (ATP6V1D and ATP6V1H and ATP6V1F and ATP6V1G2 and ATP6V1B1 and ATP6V1E2 and ATP6V1C1 and ATP6V1A) or (ATP6V1D and ATP6V1F and ATP6V1G3 and ATP6V1C2 and ATP6V1B1 and ATP6V1A and ATP6V1E2 and ATP6V1H) or (ATP6V1D and ATP6V1F and ATP6V1C2 and ATP6V1B1 and ATP6V1E2 and ATP6V1G3 and ATP6V1H and ATP6V1A) or (ATP6V1D and ATP6V1F and ATP6V1G2 and ATP6V1B1 and ATP6V1H and ATP6V1E1 and ATP6V1A and ATP6V1C1) or (ATP6V1D and ATP6V1H and ATP6V1F and ATP6V1G3 and ATP6V1E1 and ATP6V1C1 and ATP6V1A and ATP6V1B2) or (ATP6V1D and ATP6V1H and ATP6V1F and ATP6V1G3 and ATP6V1E2 and ATP6V1A and ATP6V1B2 and ATP6V1C1) or (ATP6V1D and ATP6V1F and ATP6V1G3 and ATP6V1E1 and ATP6V1A and ATP6V1H and ATP6V1C1 and ATP6V1B2) or (ATP6V1D and ATP6V1H and ATP6V1F and ATP6V1B1 and ATP6V1E2 and ATP6V1G3 and ATP6V1C1 and ATP6V1A) or (ATP6V1D and ATP6V1F and ATP6V1E2 and ATP6V1G3 and ATP6V1H and ATP6V1C1 and ATP6V1A and ATP6V1B2) or (ATP6V1D and ATP6V1F and ATP6V1C2 and ATP6V1G2 and ATP6V1B1 and ATP6V1E2 and ATP6V1H and ATP6V1A) or (ATP6V1D and ATP6V1H and ATP6V1F and ATP6V1G3 and ATP6V1E1 and ATP6V1C2 and ATP6V1A and ATP6V1B2) or (ATP6V1D and ATP6V1H and ATP6V1F and ATP6V1C2 and ATP6V1A and ATP6V1E2 and ATP6V1G1 and ATP6V1B2) or (ATP6V1D and ATP6V1F and ATP6V1C1 and ATP6V1G2 and ATP6V1A and ATP6V1E2 and ATP6V1H and ATP6V1B2) or (ATP6V1D and ATP6V1F and ATP6V1G3 and ATP6V1B1 and ATP6V1E2 and ATP6V1H and ATP6V1C1 and ATP6V1A) or (ATP6V1D and ATP6V1H and ATP6V1F and ATP6V1E1 and ATP6V1G2 and ATP6V1B1 and ATP6V1A and ATP6V1C1) or (ATP6V1D and ATP6V1F and ATP6V1H and ATP6V1G3 and ATP6V1E1 and ATP6V1C2 and ATP6V1A and ATP6V1B2) or (ATP6V1D and ATP6V1H and ATP6V1F and ATP6V1E1 and ATP6V1C1 and ATP6V1A and ATP6V1G3 and ATP6V1B2) or (ATP6V1D and ATP6V1H and ATP6V1F and ATP6V1G2 and ATP6V1E2 and ATP6V1C1 and ATP6V1A and ATP6V1B2) or (ATP6V1D and ATP6V1F and ATP6V1G2 and ATP6V1H and ATP6V1E1 and ATP6V1A and ATP6V1B2 and ATP6V1C1) or (ATP6V1D and ATP6V1F and ATP6V1G2 and ATP6V1E1 and ATP6V1C1 and ATP6V1A and ATP6V1H and ATP6V1B2) or (ATP6V1D and ATP6V1F and ATP6V1G2 and ATP6V1E2 and ATP6V1H and ATP6V1A and ATP6V1B2 and ATP6V1C1) or (ATP6V1D and ATP6V1F and ATP6V1G3 and ATP6V1E1 and ATP6V1C1 and ATP6V1A and ATP6V1H and ATP6V1B2) or (ATP6V1D and ATP6V1F and ATP6V1G3 and ATP6V1E2 and ATP6V1H and ATP6V1C1 and ATP6V1A and ATP6V1B2) or (ATP6V1D and ATP6V1F and ATP6V1E1 and ATP6V1C1 and ATP6V1A and ATP6V1H and ATP6V1G1 and ATP6V1B2) or (ATP6V1D and ATP6V1F and ATP6V1G2 and ATP6V1B1 and ATP6V1H and ATP6V1E1 and ATP6V1C1 and ATP6V1A) or (ATP6V1D and ATP6V1F and ATP6V1E1 and ATP6V1C2 and ATP6V1A and ATP6V1H and ATP6V1G3 and ATP6V1B2) or (ATP6V1D and ATP6V1H and ATP6V1F and ATP6V1E1 and ATP6V1C2 and ATP6V1A and ATP6V1G1 and ATP6V1B2) or (ATP6V1D and ATP6V1F and ATP6V1G3 and ATP6V1B1 and ATP6V1E2 and ATP6V1H and ATP6V1A and ATP6V1C1) or (ATP6V1D and ATP6V1F and ATP6V1H and ATP6V1G3 and ATP6V1E1 and ATP6V1B1 and ATP6V1A and ATP6V1C1) or (ATP6V1D and ATP6V1F and ATP6V1H and ATP6V1E1 and ATP6V1A and ATP6V1G3 and ATP6V1C1 and ATP6V1B2) or (ATP6V1D and ATP6V1F and ATP6V1A and ATP6V1E2 and ATP6V1H and ATP6V1G1 and ATP6V1C1 and ATP6V1B2) or (ATP6V1D and ATP6V1F and ATP6V1G2 and ATP6V1B1 and ATP6V1E2 and ATP6V1H and ATP6V1C1 and ATP6V1A) or (ATP6V1D and ATP6V1F and ATP6V1H and ATP6V1G3 and ATP6V1E1 and ATP6V1C1 and ATP6V1B1 and ATP6V1A) or (ATP6V1D and ATP6V1H and ATP6V1F and ATP6V1E1 and ATP6V1C2 and ATP6V1G2 and ATP6V1A and ATP6V1B2) or (ATP6V1D and ATP6V1F and ATP6V1G2 and ATP6V1B1 and ATP6V1H and ATP6V1E1 and ATP6V1A and ATP6V1C1) or (ATP6V1D and ATP6V1F and ATP6V1C2 and ATP6V1A and ATP6V1E2 and ATP6V1H and ATP6V1G1 and ATP6V1B2) or (ATP6V1D and ATP6V1H and ATP6V1F and ATP6V1E1 and ATP6V1C1 and ATP6V1A and ATP6V1G1 and ATP6V1B2) or (ATP6V1D and ATP6V1H and ATP6V1F and ATP6V1B1 and ATP6V1G3 and ATP6V1E1 and ATP6V1C1 and ATP6V1A) or (ATP6V1D and ATP6V1H and ATP6V1F and ATP6V1C1 and ATP6V1B1 and ATP6V1A and ATP6V1E2 and ATP6V1G1) or (ATP6V1D and ATP6V1F and ATP6V1E1 and ATP6V1C2 and ATP6V1B1 and ATP6V1A and ATP6V1H and ATP6V1G3) or (ATP6V1D and ATP6V1H and ATP6V1F and ATP6V1G2 and ATP6V1B1 and ATP6V1E2 and ATP6V1A and ATP6V1C1) or (ATP6V1D and ATP6V1H and ATP6V1F and ATP6V1C2 and ATP6V1B1 and ATP6V1A and ATP6V1E2 and ATP6V1G1) or (ATP6V1D and ATP6V1F and ATP6V1H and ATP6V1E1 and ATP6V1C2 and ATP6V1A and ATP6V1G3 and ATP6V1B2) or (ATP6V1D and ATP6V1F and ATP6V1C2 and ATP6V1A and ATP6V1E2 and ATP6V1H and ATP6V1G3 and ATP6V1B2) or (ATP6V1D and ATP6V1F and ATP6V1G2 and ATP6V1H and ATP6V1E1 and ATP6V1A and ATP6V1B2 and ATP6V1C1) or (ATP6V1D and ATP6V1F and ATP6V1G2 and ATP6V1H and ATP6V1E1 and ATP6V1C2 and ATP6V1A and ATP6V1B2) or (ATP6V1D and ATP6V1F and ATP6V1G3 and ATP6V1C2 and ATP6V1A and ATP6V1E2 and ATP6V1H and ATP6V1B2) or (ATP6V1D and ATP6V1F and ATP6V1E1 and ATP6V1C1 and ATP6V1A and ATP6V1H and ATP6V1G3 and ATP6V1B2) or (ATP6V1D and ATP6V1H and ATP6V1F and ATP6V1G3 and ATP6V1B1 and ATP6V1E2 and ATP6V1C1 and ATP6V1A) or (ATP6V1D and ATP6V1F and ATP6V1H and ATP6V1C2 and ATP6V1B1 and ATP6V1A and ATP6V1E2 and ATP6V1G1) or (ATP6V1D and ATP6V1H and ATP6V1F and ATP6V1E2 and ATP6V1G3 and ATP6V1A and ATP6V1B2 and ATP6V1C1) or (ATP6V1D and ATP6V1H and ATP6V1F and ATP6V1C2 and ATP6V1E2 and ATP6V1G3 and ATP6V1A and ATP6V1B2) or (ATP6V1D and ATP6V1F and ATP6V1B1 and ATP6V1G1 and ATP6V1H and ATP6V1E1 and ATP6V1C1 and ATP6V1A) or (ATP6V1D and ATP6V1H and ATP6V1F and ATP6V1E1 and ATP6V1C1 and ATP6V1B1 and ATP6V1A and ATP6V1G1) or (ATP6V1D and ATP6V1F and ATP6V1G2 and ATP6V1B1 and ATP6V1A and ATP6V1E2 and ATP6V1H and ATP6V1C1) or (ATP6V1D and ATP6V1F and ATP6V1H and ATP6V1G3 and ATP6V1E1 and ATP6V1C2 and ATP6V1B1 and ATP6V1A) or (ATP6V1D and ATP6V1F and ATP6V1B1 and ATP6V1G1 and ATP6V1H and ATP6V1E1 and ATP6V1A and ATP6V1C1) or (ATP6V1D and ATP6V1F and ATP6V1G1 and ATP6V1H and ATP6V1E1 and ATP6V1A and ATP6V1B2 and ATP6V1C1) or (ATP6V1D and ATP6V1F and ATP6V1E1 and ATP6V1C2 and ATP6V1B1 and ATP6V1A and ATP6V1H and ATP6V1G1) or (ATP6V1D and ATP6V1H and ATP6V1F and ATP6V1G2 and ATP6V1C2 and ATP6V1E2 and ATP6V1A and ATP6V1B2) or (ATP6V1D and ATP6V1F and ATP6V1E1 and ATP6V1C2 and ATP6V1G2 and ATP6V1B1 and ATP6V1A and ATP6V1H) or (ATP6V1D and ATP6V1F and ATP6V1B1 and ATP6V1E2 and ATP6V1G3 and ATP6V1H and ATP6V1A and ATP6V1C1) or (ATP6V1D and ATP6V1F and ATP6V1B1 and ATP6V1G3 and ATP6V1E1 and ATP6V1C1 and ATP6V1A and ATP6V1H) or (ATP6V1D and ATP6V1H and ATP6V1F and ATP6V1G3 and ATP6V1C2 and ATP6V1B1 and ATP6V1E2 and ATP6V1A) or (ATP6V1D and ATP6V1H and ATP6V1F and ATP6V1E1 and ATP6V1B1 and ATP6V1A and ATP6V1G3 and ATP6V1C1) or (ATP6V1D and ATP6V1H and ATP6V1F and ATP6V1G3 and ATP6V1E2 and ATP6V1C1 and ATP6V1A and ATP6V1B2) or (ATP6V1D and ATP6V1F and ATP6V1E1 and ATP6V1B1 and ATP6V1A and ATP6V1H and ATP6V1G1 and ATP6V1C1) or (ATP6V1D and ATP6V1F and ATP6V1G2 and ATP6V1C2 and ATP6V1B1 and ATP6V1E2 and ATP6V1H and ATP6V1A) or (ATP6V1D and ATP6V1F and ATP6V1H and ATP6V1E1 and ATP6V1C1 and ATP6V1A and ATP6V1G3 and ATP6V1B2) or (ATP6V1D and ATP6V1F and ATP6V1C2 and ATP6V1G2 and ATP6V1E2 and ATP6V1H and ATP6V1A and ATP6V1B2) or (ATP6V1D and ATP6V1F and ATP6V1G2 and ATP6V1B1 and ATP6V1E2 and ATP6V1H and ATP6V1A and ATP6V1C1) or (ATP6V1D and ATP6V1H and ATP6V1F and ATP6V1E1 and ATP6V1A and ATP6V1G1 and ATP6V1C1 and ATP6V1B2) or (ATP6V1D and ATP6V1F and ATP6V1G2 and ATP6V1B1 and ATP6V1A and ATP6V1E2 and ATP6V1H and ATP6V1C1) or (ATP6V1D and ATP6V1F and ATP6V1G2 and ATP6V1B1 and ATP6V1H and ATP6V1E1 and ATP6V1C1 and ATP6V1A) or (ATP6V1D and ATP6V1H and ATP6V1F and ATP6V1G2 and ATP6V1E1 and ATP6V1C1 and ATP6V1A and ATP6V1B2) or (ATP6V1D and ATP6V1F and ATP6V1G2 and ATP6V1H and ATP6V1E1 and ATP6V1C1 and ATP6V1A and ATP6V1B2) or (ATP6V1D and ATP6V1F and ATP6V1G3 and ATP6V1C1 and ATP6V1A and ATP6V1E2 and ATP6V1H and ATP6V1B2) or (ATP6V1D and ATP6V1H and ATP6V1F and ATP6V1G3 and ATP6V1E1 and ATP6V1A and ATP6V1C1 and ATP6V1B2) or (ATP6V1D and ATP6V1F and ATP6V1G2 and ATP6V1C2 and ATP6V1A and ATP6V1E2 and ATP6V1H and ATP6V1B2) or (ATP6V1D and ATP6V1F and ATP6V1G3 and ATP6V1E2 and ATP6V1H and ATP6V1A and ATP6V1B2 and ATP6V1C1) or (ATP6V1D and ATP6V1F and ATP6V1G2 and ATP6V1E1 and ATP6V1A and ATP6V1H and ATP6V1B2 and ATP6V1C1) or (ATP6V1D and ATP6V1F and ATP6V1G2 and ATP6V1B1 and ATP6V1E1 and ATP6V1A and ATP6V1H and ATP6V1C1) or (ATP6V1D and ATP6V1F and ATP6V1H and ATP6V1C2 and ATP6V1A and ATP6V1E2 and ATP6V1G1 and ATP6V1B2) or (ATP6V1D and ATP6V1F and ATP6V1G3 and ATP6V1C1 and ATP6V1B1 and ATP6V1A and ATP6V1E2 and ATP6V1H) or (ATP6V1D and ATP6V1H and ATP6V1F and ATP6V1G2 and ATP6V1B1 and ATP6V1E2 and ATP6V1A and ATP6V1C1) or (ATP6V1D and ATP6V1F and ATP6V1G3 and ATP6V1A and ATP6V1E2 and ATP6V1H and ATP6V1C1 and ATP6V1B2) or (ATP6V1D and ATP6V1F and ATP6V1G3 and ATP6V1E1 and ATP6V1C1 and ATP6V1B1 and ATP6V1A and ATP6V1H) or (ATP6V1D and ATP6V1H and ATP6V1F and ATP6V1G3 and ATP6V1E1 and ATP6V1C2 and ATP6V1B1 and ATP6V1A) or (ATP6V1D and ATP6V1F and ATP6V1H and ATP6V1G3 and ATP6V1E1 and ATP6V1A and ATP6V1C1 and ATP6V1B2) or (ATP6V1D and ATP6V1H and ATP6V1F and ATP6V1G2 and ATP6V1E2 and ATP6V1A and ATP6V1B2 and ATP6V1C1) or (ATP6V1D and ATP6V1F and ATP6V1H and ATP6V1B1 and ATP6V1A and ATP6V1E2 and ATP6V1G1 and ATP6V1C1) or (ATP6V1D and ATP6V1F and ATP6V1H and ATP6V1G3 and ATP6V1E1 and ATP6V1C1 and ATP6V1A and ATP6V1B2) or (ATP6V1D and ATP6V1F and ATP6V1E1 and ATP6V1C2 and ATP6V1G2 and ATP6V1A and ATP6V1H and ATP6V1B2) or (ATP6V1D and ATP6V1F and ATP6V1C1 and ATP6V1G2 and ATP6V1B1 and ATP6V1A and ATP6V1E2 and ATP6V1H) or (ATP6V1D and ATP6V1H and ATP6V1F and ATP6V1G3 and ATP6V1C2 and ATP6V1E2 and ATP6V1A and ATP6V1B2) or (ATP6V1D and ATP6V1F and ATP6V1H and ATP6V1E1 and ATP6V1C2 and ATP6V1B1 and ATP6V1A and ATP6V1G3) or (ATP6V1D and ATP6V1H and ATP6V1F and ATP6V1E1 and ATP6V1C2 and ATP6V1B1 and ATP6V1A and ATP6V1G1) or (ATP6V1D and ATP6V1F and ATP6V1C1 and ATP6V1A and ATP6V1E2 and ATP6V1H and ATP6V1G3 and ATP6V1B2) or (ATP6V1D and ATP6V1F and ATP6V1E1 and ATP6V1A and ATP6V1H and ATP6V1G1 and ATP6V1C1 and ATP6V1B2) or (ATP6V1D and ATP6V1H and ATP6V1F and ATP6V1G2 and ATP6V1E1 and ATP6V1B1 and ATP6V1A and ATP6V1C1) or (ATP6V1D and ATP6V1F and ATP6V1G2 and ATP6V1H and ATP6V1E1 and ATP6V1C2 and ATP6V1B1 and ATP6V1A) or (ATP6V1D and ATP6V1F and ATP6V1C1 and ATP6V1A and ATP6V1E2 and ATP6V1H and ATP6V1G1 and ATP6V1B2) or (ATP6V1D and ATP6V1F and ATP6V1B1 and ATP6V1A and ATP6V1E2 and ATP6V1H and ATP6V1G1 and ATP6V1C1) or (ATP6V1D and ATP6V1F and ATP6V1G2 and ATP6V1E2 and ATP6V1H and ATP6V1C1 and ATP6V1A and ATP6V1B2) or (ATP6V1D and ATP6V1H and ATP6V1F and ATP6V1E1 and ATP6V1C2 and ATP6V1G2 and ATP6V1B1 and ATP6V1A) or (ATP6V1D and ATP6V1H and ATP6V1F and ATP6V1E2 and ATP6V1G3 and ATP6V1C1 and ATP6V1A and ATP6V1B2) or (ATP6V1D and ATP6V1F and ATP6V1E1 and ATP6V1B1 and ATP6V1A and ATP6V1H and ATP6V1G3 and ATP6V1C1) or (ATP6V1D and ATP6V1H and ATP6V1F and ATP6V1C1 and ATP6V1A and ATP6V1E2 and ATP6V1G1 and ATP6V1B2) or (ATP6V1D and ATP6V1F and ATP6V1G2 and ATP6V1E1 and ATP6V1C1 and ATP6V1A and ATP6V1H and ATP6V1B2) or (ATP6V1D and ATP6V1F and ATP6V1G1 and ATP6V1H and ATP6V1E1 and ATP6V1C1 and ATP6V1A and ATP6V1B2) or (ATP6V1D and ATP6V1H and ATP6V1F and ATP6V1E1 and ATP6V1C1 and ATP6V1G2 and ATP6V1B1 and ATP6V1A) or (ATP6V1D and ATP6V1F and ATP6V1G3 and ATP6V1B1 and ATP6V1A and ATP6V1E2 and ATP6V1H and ATP6V1C1) or (ATP6V1D and ATP6V1F and ATP6V1G3 and ATP6V1E1 and ATP6V1C2 and ATP6V1A and ATP6V1H and ATP6V1B2) or (ATP6V1D and ATP6V1F and ATP6V1G2 and ATP6V1A and ATP6V1E2 and ATP6V1H and ATP6V1C1 and ATP6V1B2) or (ATP6V1D and ATP6V1F and ATP6V1G2 and ATP6V1C2 and ATP6V1E2 and ATP6V1H and ATP6V1A and ATP6V1B2) or (ATP6V1D and ATP6V1F and ATP6V1H and ATP6V1C1 and ATP6V1B1 and ATP6V1A and ATP6V1E2 and ATP6V1G1) or (ATP6V1D and ATP6V1H and ATP6V1F and ATP6V1E1 and ATP6V1C2 and ATP6V1A and ATP6V1G3 and ATP6V1B2) or (ATP6V1D and ATP6V1H and ATP6V1F and ATP6V1C2 and ATP6V1G2 and ATP6V1B1 and ATP6V1E2 and ATP6V1A) or (ATP6V1D and ATP6V1F and ATP6V1G2 and ATP6V1E1 and ATP6V1A and ATP6V1H and ATP6V1B2 and ATP6V1C1) or (ATP6V1D and ATP6V1F and ATP6V1G2 and ATP6V1C2 and ATP6V1B1 and ATP6V1A and ATP6V1E2 and ATP6V1H) or (ATP6V1D and ATP6V1F and ATP6V1H and ATP6V1E1 and ATP6V1C2 and ATP6V1A and ATP6V1G1 and ATP6V1B2) or (ATP6V1D and ATP6V1F and ATP6V1C2 and ATP6V1G2 and ATP6V1B1 and ATP6V1A and ATP6V1E2 and ATP6V1H) or (ATP6V1D and ATP6V1H and ATP6V1F and ATP6V1C2 and ATP6V1G2 and ATP6V1E2 and ATP6V1A and ATP6V1B2) or (ATP6V1D and ATP6V1F and ATP6V1B1 and ATP6V1E2 and ATP6V1G3 and ATP6V1H and ATP6V1C1 and ATP6V1A) or (ATP6V1D and ATP6V1F and ATP6V1H and ATP6V1E1 and ATP6V1C2 and ATP6V1G2 and ATP6V1A and ATP6V1B2) or (ATP6V1D and ATP6V1F and ATP6V1G2 and ATP6V1E1 and ATP6V1C2 and ATP6V1B1 and ATP6V1A and ATP6V1H) or (ATP6V1D and ATP6V1H and ATP6V1F and ATP6V1E1 and ATP6V1C1 and ATP6V1G2 and ATP6V1A and ATP6V1B2) or (ATP6V1D and ATP6V1F and ATP6V1H and ATP6V1A and ATP6V1E2 and ATP6V1G1 and ATP6V1C1 and ATP6V1B2) or (ATP6V1D and ATP6V1F and ATP6V1G2 and ATP6V1E2 and ATP6V1H and ATP6V1C1 and ATP6V1A and ATP6V1B2) or (ATP6V1D and ATP6V1F and ATP6V1G2 and ATP6V1B1 and ATP6V1E2 and ATP6V1H and ATP6V1A and ATP6V1C1) or (ATP6V1D and ATP6V1F and ATP6V1G2 and ATP6V1B1 and ATP6V1E2 and ATP6V1H and ATP6V1C1 and ATP6V1A) or (ATP6V1D and ATP6V1F and ATP6V1C1 and ATP6V1B1 and ATP6V1A and ATP6V1E2 and ATP6V1H and ATP6V1G3) or (ATP6V1D and ATP6V1F and ATP6V1G2 and ATP6V1E1 and ATP6V1C2 and ATP6V1A and ATP6V1H and ATP6V1B2) or (ATP6V1D and ATP6V1F and ATP6V1H and ATP6V1C1 and ATP6V1A and ATP6V1E2 and ATP6V1G1 and ATP6V1B2) or (ATP6V1D and ATP6V1F and ATP6V1G3 and ATP6V1C2 and ATP6V1E2 and ATP6V1H and ATP6V1A and ATP6V1B2) or (ATP6V1D and ATP6V1F and ATP6V1C1 and ATP6V1B1 and ATP6V1A and ATP6V1E2 and ATP6V1H and ATP6V1G1) or (ATP6V1D and ATP6V1F and ATP6V1E1 and ATP6V1C1 and ATP6V1B1 and ATP6V1A and ATP6V1H and ATP6V1G1) or (ATP6V1D and ATP6V1H and ATP6V1F and ATP6V1G2 and ATP6V1E1 and ATP6V1C2 and ATP6V1B1 and ATP6V1A) or (ATP6V1D and ATP6V1F and ATP6V1C2 and ATP6V1B1 and ATP6V1A and ATP6V1E2 and ATP6V1H and ATP6V1G1) or (ATP6V1D and ATP6V1F and ATP6V1G3 and ATP6V1E1 and ATP6V1C2 and ATP6V1B1 and ATP6V1A and ATP6V1H) or (ATP6V1D and ATP6V1F and ATP6V1G2 and ATP6V1B1 and ATP6V1E1 and ATP6V1A and ATP6V1H and ATP6V1C1) or (ATP6V1D and ATP6V1H and ATP6V1F and ATP6V1E1 and ATP6V1G2 and ATP6V1A and ATP6V1C1 and ATP6V1B2) or (ATP6V1D and ATP6V1H and ATP6V1F and ATP6V1B1 and ATP6V1E2 and ATP6V1G3 and ATP6V1A and ATP6V1C1) or (ATP6V1D and ATP6V1F and ATP6V1G2 and ATP6V1A and ATP6V1E2 and ATP6V1H and ATP6V1C1 and ATP6V1B2) or (ATP6V1D and ATP6V1H and ATP6V1F and ATP6V1C2 and ATP6V1B1 and ATP6V1E2 and ATP6V1G3 and ATP6V1A) or (ATP6V1D and ATP6V1H and ATP6V1F and ATP6V1G3 and ATP6V1B1 and ATP6V1E2 and ATP6V1A and ATP6V1C1) or (ATP6V1D and ATP6V1F and ATP6V1A and ATP6V1E2 and ATP6V1H and ATP6V1G3 and ATP6V1C1 and ATP6V1B2) or (ATP6V1D and ATP6V1F and ATP6V1G2 and ATP6V1C1 and ATP6V1B1 and ATP6V1A and ATP6V1E2 and ATP6V1H) or (ATP6V1D and ATP6V1H and ATP6V1F and ATP6V1E1 and ATP6V1C2 and ATP6V1B1 and ATP6V1A and ATP6V1G3) or (ATP6V1D and ATP6V1H and ATP6V1F and ATP6V1E1 and ATP6V1B1 and ATP6V1A and ATP6V1G1 and ATP6V1C1) or (ATP6V1D and ATP6V1H and ATP6V1F and ATP6V1E1 and ATP6V1A and ATP6V1G3 and ATP6V1C1 and ATP6V1B2) or (ATP6V1D and ATP6V1F and ATP6V1H and ATP6V1E1 and ATP6V1C2 and ATP6V1B1 and ATP6V1A and ATP6V1G1) or (ATP6V1D and ATP6V1F and ATP6V1B1 and ATP6V1A and ATP6V1E2 and ATP6V1H and ATP6V1G3 and ATP6V1C1) or (ATP6V1D and ATP6V1F and ATP6V1C2 and ATP6V1B1 and ATP6V1A and ATP6V1E2 and ATP6V1H and ATP6V1G3) or (ATP6V1D and ATP6V1H and ATP6V1F and ATP6V1G3 and ATP6V1E1 and ATP6V1C1 and ATP6V1B1 and ATP6V1A) or (ATP6V1D and ATP6V1F and ATP6V1G2 and ATP6V1B1 and ATP6V1E1 and ATP6V1C1 and ATP6V1A and ATP6V1H) or (ATP6V1D and ATP6V1H and ATP6V1F and ATP6V1G2 and ATP6V1E1 and ATP6V1C2 and ATP6V1A and ATP6V1B2) or (ATP6V1D and ATP6V1F and ATP6V1B1 and ATP6V1G3 and ATP6V1H and ATP6V1E1 and ATP6V1C1 and ATP6V1A)) | -
COAtl: "Transport of Coenzyme A (Diffusion), Lysosomal" | CoA [cytosol] <-> CoA [lysosome] | several | - | - | -
CSPG_Atly: "Chondroitin Sulfate A Transport, Extracellular to Lysosome" | Chondroitin Sulfate A (GalNac4S-Glca) Proteoglycan [extracellular space] -> Chondroitin Sulfate A (GalNac4S-Glca) Proteoglycan [lysosome] | several | - | - | -
CSPG_Btly: "Chondroitin Sulfate B Transport, Extracellular to Lysosome" | Chondroitin Sulfate B / Dermatan Sulfate (Idoa2S-GalNac4S) Proteoglycan [extracellular space] -> Chondroitin Sulfate B / Dermatan Sulfate (Idoa2S-GalNac4S) Proteoglycan [lysosome] | several | - | - | -
CSPG_Etly: "Chondroitin Sulfate E Transport, Extracellular to Lysosome" | "Chondroitin Sulfate E (GalNac4,6Dis-Glca) Proteoglycan" [extracellular space] -> "Chondroitin Sulfate E (GalNac4,6Dis-Glca) Proteoglycan" [lysosome] | several | - | - | -
DPCOAtl: "Transport of Dephospho Coenzyme A via Diffusion, Lysosomal" | Dephospho-CoA [lysosome] <-> Dephospho-CoA [cytosol] | several | - | - | -
GALGLUSIDEtl: Transport of Galactosyl Glucosyl Ceramide | Galactosyl Glucosyl Ceramide [cytosol] <-> Galactosyl Glucosyl Ceramide [lysosome] | several | - | - | -
GALtly: Galactose Efflux from Lysosome | D-Galactose [lysosome] -> D-Galactose [cytosol] | several | - | - | -
GBSIDEtl: Globoside Intracellular Transport | Tetrahexosylceramide (d18:1/12:0) [cytosol] <-> Tetrahexosylceramide (d18:1/12:0) [lysosome] | several | - | - | -
GLCtly: Glucose Efflux from Lysosome | D-Glucose [lysosome] -> D-Glucose [cytosol] | several | - | - | -
H2Otly: "H2O Transport, Lysosomal" | H2O [cytosol] <-> H2O [lysosome] | several | - | - | -
HAtly: "Hyaluronan Transport, Extracellular to Lysosome" | Hyaluronic acid [extracellular space] -> Hyaluronic acid [lysosome] | several | 3.2.1.35 | - | -
HSPGtly: "Heparan Sulfate Transport, Extracellular to Lysosome" | Heparan Sulfate Proteoglycan [extracellular space] -> Heparan Sulfate Proteoglycan [lysosome] | several | - | - | -
KSII_CORE2tly: "Keratan Sulfate Ii (Core 2) Transport, Extracellular to Lysosome" | Keratan Sulfate Ii (Core 2-Linked) [extracellular space] -> Keratan Sulfate Ii (Core 2-Linked) [lysosome] | several | - | - | -
Rtotaltl: Fatty Acid Intracellular Transport | R Total [cytosol] <-> R Total [lysosome] | several | - | - | -
SGALSIDEtl: Transport of Sulfatide Galactocerebroside | Sulfatide Galactocerebroside [cytosol] <-> Sulfatide Galactocerebroside [lysosome] | several | - | - | -
SO4tl: "Sulfate Transport, Lysosomal" | Sulfate [lysosome] <-> Sulfate [cytosol] | several | - | - | -
SPHINGStl: Sphingosine Intracellular Transport | Sphingosine [cytosol] <-> Sphingosine [lysosome] | several | - | - | -
SPHMYLNtl: Sphingomyelin Intracellular Transport | Sphingomyelin [cytosol] <-> Sphingomyelin [lysosome] | several | - | - | -
UDPACGALtl: UDPacgal Intracellular Transport | Uridine diphosphate-N-acetylgalactosamine [cytosol] <-> Uridine diphosphate-N-acetylgalactosamine [lysosome] | several | - | - | -
UDPtl: UDP Intracellular Transport | Uridine 5'-diphosphate [cytosol] <-> Uridine 5'-diphosphate [lysosome] | several | - | - | -
XYLtly: Xylose Efflux from Lysosome | D-Xylose [lysosome] -> D-Xylose [cytosol] | several | - | - | -
r1150: Facilitated Diffusion | Phosphate [lysosome] -> Phosphate [cytosol] | several | - | - | -
HMR_7198: HMR 7198 | Protein-Linked Serine Residue (Glycosaminoglycan Attachment Site) [lysosome] <-> Protein-Linked Serine Residue (Glycosaminoglycan Attachment Site) [endoplasmic reticulum] | several | 2.4.1.186 | - | -
HMR_7711: HMR 7711 | AMP [cytosol] <-> AMP [lysosome] | several | - | - | -
MANtly: Mannose Efflux from Lysosome | D-Mannose [lysosome] -> D-Mannose [cytosol] | several | - | - | -